KBase model GCF_000376545.2: Transport, Inner Membrane
Organism: Tritonibacter mobilis F1926
24 reactions and 88 genes.
The model file names no subsystems; reactions are grouped by the subsystem or pathway that their identifiers have in BiGG, VMH, KEGG or MetaCyc, so a group may be only a fragment of its pathway.

- H2O [cytosol] + ATP [cytosol] + Xylose [extracellular space] => ADP [cytosol] + Phosphate [cytosol] + H+ [cytosol] + Xylose [cytosol]. D-xylose transport via ABC system, encoded by K529_RS18890 and K529_RS18695 and K529_RS18885 and K529_RS21480 and K529_RS18690 and xylF [K529_RS18895].
- H2O [cytosol] + ATP [cytosol] + Cbl [extracellular space] => ADP [cytosol] + Phosphate [cytosol] + H+ [cytosol] + Cbl [cytosol]. Cob(1)alamin transport via ABC system (EC 3.6.3.33), encoded by K529_RS14980 and K529_RS19880.
- H2O [cytosol] + ATP [cytosol] + Glycerol-3-phosphate [extracellular space] => ADP [cytosol] + Phosphate [cytosol] + H+ [cytosol] + Glycerol-3-phosphate [cytosol]. ATP phosphohydrolase (glycerol-3-phosphate-importing) (EC 3.6.3.20, 7.6.2.j), encoded by (K529_RS11570 and K529_RS09205 and ugpC [K529_RS07465]) or (K529_RS20160 and ugpB [K529_RS09220] and K529_RS07450) or (K529_RS21040 and K529_RS08150 and ugpE [K529_RS09210] and K529_RS07460) or (K529_RS21045 and K529_RS11575 and K529_RS11560 and K529_RS07455 and ugpA [K529_RS09215]).
- H2O [cytosol] + ATP [cytosol] + L-Leucine [extracellular space] => ADP [cytosol] + Phosphate [cytosol] + H+ [cytosol] + L-Leucine [cytosol]. nonpolar-amino-acid-transporting ATPase (EC 3.6.3.22), encoded by (K529_RS06970 and K529_RS02695) or (K529_RS02675 and K529_RS06980) or (K529_RS06960 and K529_RS00660 and K529_RS06015 and K529_RS02685) or (K529_RS06975 and K529_RS00640) or (K529_RS06965 and K529_RS02680).
- L-Arginine [extracellular space] + Ornithine [cytosol] <=> L-Arginine [cytosol] + Ornithine [extracellular space]. arginine/ornithine antiporter, encoded by K529_RS14695 and K529_RS04360.
- H2O [cytosol] + ATP [cytosol] + L-Methionine [extracellular space] => ADP [cytosol] + Phosphate [cytosol] + L-Methionine [cytosol] + H+ [cytosol]. nonpolar-amino-acid-transporting ATPase (EC 3.6.3.22), encoded by K529_RS18720 and K529_RS18725 and K529_RS01380 and K529_RS01385.
- H2O [cytosol] + ATP [cytosol] + L-Histidine [extracellular space] => ADP [cytosol] + Phosphate [cytosol] + H+ [cytosol] + L-Histidine [cytosol]. ATP phosphohydrolase (polar-amino-acid-importing) (EC 3.6.3.21), encoded by K529_RS21385 or K529_RS21370.
- H2O [cytosol] + ATP [cytosol] + Spermidine [extracellular space] => ADP [cytosol] + Phosphate [cytosol] + H+ [cytosol] + Spermidine [cytosol]. spermidine transport via ABC system (EC 3.6.3.31), encoded by K529_RS12760 and K529_RS15975 and K529_RS16670 and K529_RS16625 and K529_RS12750 and K529_RS09405 and K529_RS09410 and K529_RS15990 and K529_RS16615 and K529_RS16945 and K529_RS15200 and K529_RS15985 and K529_RS15980 and K529_RS09400 and K529_RS12755 and K529_RS09230 and K529_RS09415 and K529_RS16665 and K529_RS15195 and K529_RS15190 and K529_RS12745 and K529_RS16660 and K529_RS10695.
- H2O [cytosol] + ATP [cytosol] + D-Methionine [extracellular space] => ADP [cytosol] + Phosphate [cytosol] + H+ [cytosol] + D-Methionine [cytosol]. D-methionine transport via ABC system (EC 7.4.2.j), encoded by K529_RS18720 and K529_RS18725 and K529_RS01380 and K529_RS01385.
- H2O [cytosol] + ATP [cytosol] + Putrescine [extracellular space] => ADP [cytosol] + Phosphate [cytosol] + H+ [cytosol] + Putrescine [cytosol]. putrescine transport via ABC system (EC 3.6.3.31), encoded by K529_RS12760 and K529_RS15975 and K529_RS16670 and K529_RS16625 and K529_RS12750 and K529_RS09405 and K529_RS09410 and K529_RS15990 and K529_RS16615 and K529_RS16945 and K529_RS15200 and K529_RS15985 and K529_RS15980 and K529_RS09400 and K529_RS12755 and K529_RS09230 and K529_RS09415 and K529_RS16665 and K529_RS15195 and K529_RS15190 and K529_RS12745 and K529_RS16660 and K529_RS10695.
- H2O [cytosol] + ATP [cytosol] + L-Arabinose [extracellular space] => ADP [cytosol] + Phosphate [cytosol] + H+ [cytosol] + L-Arabinose [cytosol]. L-arabinose transport via ABC system, encoded by chvE [K529_RS16125] or mmsA [K529_RS16120] or mmsB [K529_RS16115].
- H2O [cytosol] + ATP [cytosol] + Amylotriose [extracellular space] => ADP [cytosol] + Phosphate [cytosol] + H+ [cytosol] + Amylotriose [cytosol]. ATP phosphohydrolase (disaccharide-importing) (EC 3.6.3.18), encoded by K529_RS15220 and K529_RS21025.
- H2O [cytosol] + ATP [cytosol] + L-Aspartate [extracellular space] => ADP [cytosol] + Phosphate [cytosol] + L-Aspartate [cytosol] + H+ [cytosol]. ATP phosphohydrolase (polar-amino-acid-importing) (EC 3.6.3.21), encoded by K529_RS01200.
- H2O [cytosol] + ATP [cytosol] + Maltose [extracellular space] => ADP [cytosol] + Phosphate [cytosol] + H+ [cytosol] + Maltose [cytosol]. Maltose-ABC transport (EC 3.6.3.18, 3.6.3.19, 3.A.1.1.-), encoded by K529_RS15220 and K529_RS21025.
- H+ [extracellular space] + Acetoacetate [extracellular space] <=> H+ [cytosol] + Acetoacetate [cytosol]. acetoacetate transport via proton symport, encoded by K529_RS19995.
- H+ [extracellular space] + Butyrate [extracellular space] <=> H+ [cytosol] + Butyrate [cytosol]. Butyrate transport via proton symport, reversible, encoded by K529_RS19995.
- H2O [cytosol] + ATP [cytosol] + L-Glutamate [extracellular space] => ADP [cytosol] + Phosphate [cytosol] + L-Glutamate [cytosol] + H+ [cytosol]. ATP phosphohydrolase (polar-amino-acid-importing) (EC 3.6.3.21), encoded by K529_RS01200.
- Mn2+ [extracellular space] + H+ [extracellular space] => Mn2+ [cytosol] + H+ [cytosol]. manganese transport in via proton symport (EC 2.A.55.-.-), encoded by K529_RS20480.
- H2O [cytosol] + ATP [cytosol] + D-Ribose [extracellular space] => ADP [cytosol] + Phosphate [cytosol] + H+ [cytosol] + D-Ribose [cytosol]. monosaccharide-transporting ATPase (EC 3.6.3.17), encoded by K529_RS16575 and K529_RS21500 and K529_RS18700 and K529_RS21495 and K529_RS15670 and K529_RS16580 and K529_RS21820 and K529_RS21135 and K529_RS15675 and K529_RS21490 and K529_RS21140.
- H2O [cytosol] + ATP [cytosol] + Maltohexaose [extracellular space] => ADP [cytosol] + Phosphate [cytosol] + H+ [cytosol] + Maltohexaose [cytosol]. maltohexaose transport via ABC system, encoded by K529_RS15220 and K529_RS21025.
- H2O [cytosol] + ATP [cytosol] + L-Isoleucine [extracellular space] => ADP [cytosol] + Phosphate [cytosol] + H+ [cytosol] + L-Isoleucine [cytosol]. nonpolar-amino-acid-transporting ATPase (EC 3.6.3.22), encoded by (K529_RS06970 and K529_RS02695) or (K529_RS02675 and K529_RS06980) or (K529_RS06960 and K529_RS00660 and K529_RS06015 and K529_RS02685) or (K529_RS06975 and K529_RS00640) or (K529_RS06965 and K529_RS02680).
- H2O [cytosol] + ATP [cytosol] + L-Valine [extracellular space] => ADP [cytosol] + Phosphate [cytosol] + H+ [cytosol] + L-Valine [cytosol]. nonpolar-amino-acid-transporting ATPase (EC 3.6.3.22), encoded by (K529_RS06970 and K529_RS02695) or (K529_RS02675 and K529_RS06980) or (K529_RS06960 and K529_RS00660 and K529_RS06015 and K529_RS02685) or (K529_RS06975 and K529_RS00640) or (K529_RS06965 and K529_RS02680).
- H2O [cytosol] + ATP [cytosol] + Thiamin [extracellular space] => ADP [cytosol] + Phosphate [cytosol] + H+ [cytosol] + Thiamin [cytosol]. thiamine transport via ABC system (EC 7.6.2.p), encoded by thiB [K529_RS13840] and K529_RS13850 and K529_RS13845.
- D-Glucose [extracellular space] + Phosphoenolpyruvate [cytosol] => Pyruvate [cytosol] + D-glucose-6-phosphate [cytosol]. D-glucose transport via PEP:Pyr PTS, no gene assigned.

Genes: K529_RS18890, K529_RS18695, K529_RS18885, K529_RS21480, K529_RS18690, xylF, K529_RS14980, K529_RS19880, K529_RS11570, K529_RS09205, ugpC, K529_RS20160, ugpB, K529_RS07450, K529_RS21040, K529_RS08150, ugpE, K529_RS07460, K529_RS21045, K529_RS11575, K529_RS11560, K529_RS07455, ugpA, K529_RS06970, K529_RS02695, K529_RS02675, K529_RS06980, K529_RS06960, K529_RS00660, K529_RS06015, K529_RS02685, K529_RS06975, K529_RS00640, K529_RS06965, K529_RS02680, K529_RS14695, K529_RS04360, K529_RS18720, K529_RS18725, K529_RS01380, K529_RS01385, K529_RS21385, K529_RS21370, K529_RS12760, K529_RS15975, K529_RS16670, K529_RS16625, K529_RS12750, K529_RS09405, K529_RS09410, K529_RS15990, K529_RS16615, K529_RS16945, K529_RS15200, K529_RS15985, K529_RS15980, K529_RS09400, K529_RS12755, K529_RS09230, K529_RS09415, K529_RS16665, K529_RS15195, K529_RS15190, K529_RS12745, K529_RS16660, K529_RS10695, chvE, mmsA, mmsB, K529_RS15220, K529_RS21025, K529_RS01200, K529_RS19995, K529_RS20480, K529_RS16575, K529_RS21500, K529_RS18700, K529_RS21495, K529_RS15670, K529_RS16580, K529_RS21820, K529_RS21135, K529_RS15675, K529_RS21490, K529_RS21140, thiB, K529_RS13850, K529_RS13845